Synechocystis sp. PCC 6803_GCF_000009725.1.seed (wupeng1998/PEAR): genome-scale metabolic model of Synechocystis sp. PCC 6803
File Synechocystis sp. PCC 6803_GCF_000009725.1.seed.xml in the GitHub repository wupeng1998/PEAR.
kbase_compartment_data_c0: {'pH': 7, 'potential': 0, 'compartmentIndex': '0'}
kbase_compartment_data_e0: {'pH': 7, 'potential': 0, 'compartmentIndex': '0'}

The model has 990 reactions, 991 metabolites and 710 genes. Metabolites by compartment: cytosol 954, extracellular 37.
The model file names no subsystems; reactions are grouped by the subsystem or pathway that their identifiers have in BiGG, VMH, KEGG or MetaCyc, so a group may be only a fragment of its pathway.

Subsystems (reactions, genes):
- Reactions with no subsystem: 226, 208
- Purine metabolism: 52, 54
- Porphyrin and chlorophyll metabolism: 51, 43
- Transport: 50, 96
- Exchange and demand reactions: 41, 0
- Pyrimidine metabolism: 36, 26
- Fatty acid biosynthesis: 32, 11
- Glycine, serine and threonine metabolism: 22, 20
- Arginine and proline metabolism: 21, 22
- Lipopolysaccharide biosynthesis: 20, 8
- Alanine, aspartate and glutamate metabolism: 19, 21
- Phenylalanine, tyrosine and tryptophan biosynthesis: 19, 17
- Folate biosynthesis: 18, 13
- Glycolysis / Gluconeogenesis: 15, 19
- Pantothenate and CoA biosynthesis: 15, 7
- Lysine biosynthesis: 14, 9
- Ubiquinone and other terpenoid-quinone biosynthesis: 14, 13
- Nicotinate and nicotinamide metabolism: 13, 16
- Valine, leucine and isoleucine biosynthesis: 12, 9
- Terpenoid backbone biosynthesis: 12, 8
- Cysteine and methionine metabolism: 11, 11
- Histidine metabolism: 11, 13
- Amino sugar and nucleotide sugar metabolism: 11, 10
- Riboflavin metabolism: 10, 5
- Pentose phosphate pathway: 10, 11
- biotin biosynthesis I: 10, 6
- Citrate cycle (TCA cycle): 8, 7
- Methane metabolism: 8, 9
- One carbon pool by folate: 8, 6
- Peptidoglycan biosynthesis: 7, 5
- Fructose and mannose metabolism: 7, 6
- Thiamine metabolism: 7, 5
- Pyruvate metabolism: 7, 7
- Biotin metabolism: 7, 3
- Glyoxylate and dicarboxylate metabolism: 7, 8
- Streptomycin biosynthesis: 6, 7
- Fatty acid elongation: 6, 1
- Starch and sucrose metabolism: 6, 5
- Carbon fixation in photosynthetic organisms: 6, 8
- molybdenum cofactor biosynthesis: 6, 5
- Glutathione metabolism: 5, 10
- Vitamin B6 metabolism: 5, 4
- Nitrogen metabolism: 5, 5
- superpathway of chorismate metabolism: 4, 3
- Phenylalanine metabolism: 4, 6
- Glycerolipid metabolism: 4, 4
- Valine, leucine and isoleucine degradation: 4, 2
- Propanoate metabolism: 4, 4
- cyanophycin metabolism: 4, 2
- Glycerophospholipid metabolism: 3, 2
- D-Glutamine and D-glutamate metabolism: 3, 3
- beta-Alanine metabolism: 3, 3
- ubiquinol-8 biosynthesis (eukaryotic): 3, 0
- Pentose and glucuronate interconversions: 2, 1
- glycerol-3-phosphate to cytochrome bo oxidase electron transfer: 2, 1
- Taurine and hypotaurine metabolism: 2, 2
- Inositol phosphate metabolism: 2, 1
- Aminobenzoate degradation: 2, 3
- Galactose metabolism: 2, 6
- Lipoic acid metabolism: 2, 1
- adenosylcobalamin biosynthesis II (aerobic): 2, 2
- D-Alanine metabolism: 2, 2
- aerobic respiration I (cytochrome c): 2, 6
- Sulfur metabolism: 2, 4
- long-chain fatty acid activation: 2, 1
- Tryptophan metabolism: 2, 1
- bis(guanylyl molybdenum cofactor) biosynthesis: 2, 1
- Lipid A-core biosynthesis (E. coli K-12): 2, 0
- 6-hydroxymethyl-dihydropterin diphosphate biosynthesis II (Methanocaldococcus): 2, 0
- superpathway of fatty acid biosynthesis II (plant): 2, 0
- (aminomethyl)phosphonate degradation: 1, 1
- Fatty Acid Degradation: 1, 1
- Cyanoamino acid metabolism: 1, 1
- L-lysine biosynthesis I: 1, 1
- 1,3-propanediol biosynthesis (engineered): 1, 1
- superoxide radicals degradation: 1, 1
- Aminoacyl-tRNA biosynthesis: 1, 1
- rubber biosynthesis: 1, 1
- formaldehyde oxidation II (glutathione-dependent): 1, 1
- heterolactic fermentation: 1, 1
- ATP biosynthesis: 1, 10
- Tyrosine metabolism: 1, 1
- Butanoate metabolism: 1, 1
- superpathway of methylglyoxal degradation: 1, 1
- enterobacterial common antigen biosynthesis: 1, 1
- phenylmercury acetate degradation: 1, 1
- Carotenoid biosynthesis: 1, 1
- Styrene degradation: 1, 1
- superpathway of histidine, purine, and pyrimidine biosynthesis: 1, 1
- 9-decynoate biosynthesis: 1, 1
- sedoheptulose bisphosphate bypass: 1, 2
- superpathway of purine nucleotides de novo biosynthesis II: 1, 1
- pentose phosphate pathway (oxidative branch) I: 1, 1
- thiamine diphosphate biosynthesis I (E. coli): 1, 1
- thiazole biosynthesis II (aerobic bacteria): 1, 1
- prenylated FMNH2 biosynthesis: 1, 1
- guanylyl molybdenum cofactor biosynthesis: 1, 1
- pyruvate fermentation to acetate and lactate I: 1, 4
- superpathway of bacteriochlorophyll a biosynthesis: 1, 3
- superpathway of carotenoid biosynthesis in plants: 1, 2
- lipoate biosynthesis and incorporation III (Bacillus): 1, 1
- glycogen degradation I: 1, 2
- mycobacterial sulfolipid biosynthesis: 1, 1
- Lysine degradation: 1, 0
- L-lysine degradation VII: 1, 0
- superpathway of (Kdo)2-lipid A biosynthesis: 1, 0
- Toluene degradation: 1, 0
- superpathway of phospholipid biosynthesis I (bacteria): 1, 0
- Tropane, piperidine and pyridine alkaloid biosynthesis: 1, 0
- pyridoxal 5'-phosphate biosynthesis II: 1, 0
- biotin biosynthesis II: 1, 0
- fatty acid elongation -- saturated: 1, 0
- sulfur oxidation II (Fe+3-dependent): 1, 0
- sulfide oxidation III (persulfide dioxygenase): 1, 0

Biomass reaction GramNegativeBiomass: 0.031 DNA + 0.563 Protein + 0.21 mRNA + 0.00280458 CoA + 0.00280458 ACP + 0.00280458 NAD + 0.00280458 NADP + 0.00280458 K+ + 0.00280458 Mg + 0.00280458 fe3 + 0.00280458 Ca2+ + 0.00280458 Cl- + 0.00280458 Co2+ + 0.00280458 Cu2+ + 0.00280458 FAD + 0.00280458 Fe2+ + 0.00280458 Mn2+ + 0.00280458 Sulfate + 0.00280458 Zn2+ + 0.00280458 Pyridoxal phosphate + 0.00280458 Riboflavin + 0.00280458 S-Adenosyl-L-methionine + 0.00280458 10-Formyltetrahydrofolate + 0.00280458 Tetrahydrofolate + 0.00280458 5-Methyltetrahydrofolate + 0.00280458 GSH + 0.00280458 Heme + 0.00280458 Siroheme + 0.00280458 Spermidine + 0.00280458 Putrescine + 0.00280458 TPP + 0.00280458 Ubiquinone-8 + 0.00280458 2-Demethylmenaquinone 8 + 0.00280458 Menaquinone 8 + 0.00280458 Calomide + 0.00280458 BIOT + 0.00280458 UDP-N-acetylglucosamine + 0.00280458 FMN + 0.0311018 Stearoylcardiolipin (B. subtilis) + 0.0311018 Phosphatidylglycerol dioctadecanoyl + 0.0311018 phosphatidylethanolamine dioctadecanoyl + 0.0250024 core oligosaccharide lipid A + 0.0250024 Bactoprenyl diphosphate + 0.0250024 Peptidoglycan polymer (n subunits) + 40 ATP + 40 H2O => 0.00280458 apo-ACP + 39.9972 Phosphate + 0.00280458 Dimethylbenzimidazole + 0.00280458 Cobinamide + 0.0250024 Peptidoglycan polymer (n-1 subunits) + 40 ADP + 40 H+ + Biomass